Methane metabolism in Nitrospira moscoviensis
Subsystem of KBase model GCF_001273775.1, a genome-scale metabolic model of Nitrospira moscoviensis. It holds 3 reactions and 4 genes.
The model file names no subsystems; reactions are grouped by the subsystem or pathway that their identifiers have in BiGG, VMH, KEGG or MetaCyc, so a group may be only a fragment of its pathway.

- ATP + D-fructose-6-phosphate <-> ADP + H+ + D-fructose-1,6-bisphosphate in the cytosol. ATP:D-fructose-6-phosphate 1-phosphotransferase (EC 2.7.1.11), encoded by NITMOv2_RS17530 and NITMOv2_RS04880. KEGG R00756.
- H2O + D-fructose-1,6-bisphosphate -> Phosphate + D-fructose-6-phosphate in the cytosol. D-Fructose-1,6-bisphosphate 1-phosphohydrolase (EC 3.1.3.11), encoded by NITMOv2_RS15945. KEGG R00762.
- D-fructose-1,6-bisphosphate <-> Glycerone-phosphate + Glyceraldehyde3-phosphate in the cytosol. D-fructose-1,6-bisphosphate D-glyceraldehyde-3-phosphate-lyase (glycerone-phosphate-forming) (EC 4.1.2.13), encoded by NITMOv2_RS15940. KEGG R01068.